Path2Models BMID000000142740: Starch and sucrose metabolism
Organism: Bacillus thuringiensis serovar thuringiensis str. IS5056
23 reactions and 24 genes.
The model assigns no subsystems; reactions are grouped by the KEGG pathway of their KEGG reaction, so a group may be only a fragment of its pathway. Arrows are two-way because the pipeline did not curate directions.

reaction | equation | compartment | EC | gene rule | PMID
MNXR35757_i: alpha-D-Glucose 6-phosphate ketol-isomerase | beta-D-fructofuranose 6-phosphate(2-) <=> alpha-D-glucose 6-phosphate(2-) | intracellular | 5.3.1.9 | H175_ch4984 | -
MNXR34277_i: alpha-D-Glucose 1-phosphate 1,6-phosphomutase | alpha-D-glucose 6-phosphate(2-) <=> alpha-D-glucose 1-phosphate(2-) | intracellular | 5.4.2.10, 5.4.2.2, 5.4.2.5, 5.4.2.6, 5.4.2.8 | H175_ch5005 | -
MNXR37123_i: UTP:alpha-D-glucose-1-phosphate uridylyltransferase | H(+) + diphosphate(3-) + UDP-D-glucose(2-) <=> H(+) + UTP (3-) + alpha-D-glucose 1-phosphate(2-) | intracellular | 2.7.7.9 | H175_328p209 or H175_ch5004 or H175_ch5402 | -
MNXR33817_i: CTP:alpha-D-glucose-1-phosphate cytidylyltransferase | H(+) + diphosphate(3-) + CDP-D-glucose(2-) <=> H(+) + CTP(3-) + alpha-D-glucose 1-phosphate(2-) | intracellular | 2.7.7.33 | H175_ch3342 | -
MNXR33815_i: ATP:alpha-D-glucose-1-phosphate adenylyltransferase | H(+) + ATP + alpha-D-glucose 1-phosphate(2-) <=> diphosphate(3-) + ADP-D-glucose | intracellular | 2.7.7.27 | H175_ch4975 or H175_ch4976 | -
MNXR59368_i: ADP-glucose:1,4-alpha-D-glucan 4-alpha-D-glucosyltransferase | linear maltodextrin + ADP <=> ADP-D-glucose + linear maltodextrin | intracellular | 2.4.1.21 | H175_ch4974 | -
MNXR59322_i: 1,4-alpha-D-Glucan:1,4-alpha-D-glucan 6-alpha-D-(1,4-alpha-D-glucano)-transferase | linear maltodextrin <=> starch | intracellular | 2.4.1.18 | H175_ch4977 | -
MNXR14946_i: 1,4-alpha-D-Glucan glucanohydrolase | starch <=> starch + H2O | intracellular | 3.2.1.1 | H175_ch3471 | -
MNXR59323_i: 1,4-alpha-D-Glucan:orthophosphate alpha-D-glucosyltransferase | linear maltodextrin + alpha-D-glucose 1-phosphate(2-) <=> starch + phosphate | intracellular | 2.4.1.1 | H175_ch4973 | -
MNXR14893_i: 1,4-alpha-D-Glucan glucohydrolase | starch + H2O <=> starch + alpha-D-glucose | intracellular | 3.2.1.10, 3.2.1.3 | H175_ch4086 | -
MNXR14890_i: ATP:alpha-D-glucose 6-phosphotransferase | H(+) + alpha-D-glucose 6-phosphate(2-) + ADP <=> ATP + alpha-D-glucose | intracellular | 2.7.1.1, 2.7.1.2 | H175_ch4350 | -
MNXR11052_i: sucrose alpha-glucohydrolase | sucrose + H2O <=> beta-D-fructofuranose + alpha-D-glucose | intracellular | 3.2.1.20, 3.2.1.21, 3.2.1.22, 3.2.1.26, 3.2.1.48 | H175_ch0357 or H175_ch0736 | -
MNXR14508_i: maltose glucohydrolase | maltose + H2O <=> 2 alpha-D-glucose | intracellular | 3.2.1.20 | H175_ch0357 | -
MNXR58100_i: Isomaltose 6-alpha-D-glucanohydrolase | H2O + isomaltose <=> D-glucopyranose + alpha-D-glucose | intracellular | 3.2.1.10, 3.2.1.21 | H175_ch4086 | -
MNXR14892_i: alpha-D-Glucose 6-phosphate phosphohydrolase | H2O + alpha-D-glucose 6-phosphate(2-) <=> phosphate + alpha-D-glucose | intracellular | 3.1.3.9 | H175_ch4350 | -
MNXR55962_i: alpha,alpha-Trehalose-6-phosphate phosphoglucohydrolase | H2O + alpha,alpha-trehalose 6-phosphate(2-) <=> D-glucopyranose + beta-D-glucose 6-phosphate(2-) | intracellular | 3.2.1.122, 3.2.1.93 | H175_ch0557 | -
MNXR59801_i: 1,4-alpha-D-Glucan:1,4-alpha-D-glucan 4-alpha-D-glycosyltransferase | maltose <=> D-glucopyranose + linear maltodextrin | intracellular | 2.4.1.25 | H175_ch0357 | -
MNXR35952_i: ATP:D-fructose 6-phosphotransferase | H(+) + ADP + beta-D-fructofuranose 6-phosphate(2-) <=> beta-D-fructofuranose + ATP | intracellular | 2.7.1.1, 2.7.1.4 | H175_ch0735 | -
MNXR57585_i: Sucrose 6-phosphate fructohydrolase | H2O + Sucrose 6-phosphate <=> beta-D-fructofuranose + alpha-D-glucose 6-phosphate(2-) | intracellular | 3.2.1.26, 3.2.1.- | H175_ch0736 | -
MNXR15148_i: R02780 | 2 H(+) + alpha,alpha-trehalose 6-phosphate(2-) + Protein histidine <=> alpha,alpha-trehalose + Protein N(pi)-phospho-L-histidine | intracellular | 2.7.1.69 | H175_ch0556 or H175_ch5449 | -
MNXR15560_i: Protein-N(pai)-phosphohistidine:sugar N(pai)-phosphotransferase | 2 H(+) + maltose 6'-phosphate(2-) + Protein histidine <=> maltose + Protein N(pi)-phospho-L-histidine | intracellular | 2.7.1.69 | H175_ch5449 | -
MNXR24865_i: UDP-glucose:NAD+ 6-oxidoreductase | H2O + UDP-D-glucose(2-) + 2 NAD(+) <=> 3 H(+) + 2 NADH(2-) + UDP-alpha-D-glucuronate(3-) | intracellular | 1.1.1.22 | H175_107p028 or H175_328p210 or H175_ch5314 | -
MNXR59419_i: UDP-glucose:glycogen 4-alpha-D-glucosyltransferase | UDP + Cellulose <=> UDP-D-glucose(2-) + Cellulose | intracellular | 2.4.1.12 | H175_ch1628 | -